AGORA2 Helicobacter pylori SouthAfrica7: Purine synthesis
Organism: Helicobacter pylori SouthAfrica7
11 reactions and 6 genes.
Reactions are grouped by the subsystem they have in other AGORA2 strains.

reaction | equation | compartment | EC | gene rule | PMID
adenylsuccinate lyase | N6-(1,2-Dicarboxyethyl)-AMP <-> AMP + Fumarate | cytoplasm | 4.3.2.2 | HPSA_RS05220 or WP_000893808.1 or WP_000893808.1 or HPSA_RS05220 | -
adenylosuccinate lyase | (S)-2-[5-Amino-1-(5-phospho-D-ribosyl)imidazole-4-carboxamido]succinate <-> 5-Amino-1-(5-Phospho-D-ribosyl)imidazole-4-carboxamide + Fumarate | cytoplasm | 4.3.2.2 | HPSA_RS05220 or WP_000893808.1 or WP_000893808.1 or HPSA_RS05220 | -
Phosphoribosylaminoimidazolecarboxamide Formyltransferase | 10-Formyltetrahydrofolate + 5-Amino-1-(5-Phospho-D-ribosyl)imidazole-4-carboxamide <-> 5-Formamido-1-(5-phospho-D-ribosyl)imidazole-4-carboxamide + 5,6,7,8-Tetrahydrofolate | cytoplasm | 2.1.2.3 | - | -
IMP Cyclohydrolase | H2O + IMP <-> 5-Formamido-1-(5-phospho-D-ribosyl)imidazole-4-carboxamide | cytoplasm | 2.1.2.3, 3.5.4.10 | - | -
Glutamine Phosphoribosyldiphosphate Amidotransferase | L-glutamine + H2O + 5-Phospho-alpha-D-ribose 1-diphosphate -> L-glutamate + Diphosphate + 5-Phospho-beta-D-ribosylamine | cytoplasm | 2.4.2.14 | WP_000658962.1 or HPSA_RS06115 | -
phosphoribosylglycinamide synthetase | ATP + Glycine + 5-Phospho-beta-D-ribosylamine -> ADP + N1-(5-Phospho-D-ribosyl)glycinamide + H+ + phosphate | cytoplasm | 6.3.4.13 | 907239.3.1218.peg | -
phosphoribosylglycinamide formyltransferase, irreversible | 10-Formyltetrahydrofolate + N1-(5-Phospho-D-ribosyl)glycinamide -> N2-Formyl-N1-(5-phospho-D-ribosyl)glycinamide + H+ + 5,6,7,8-Tetrahydrofolate | cytoplasm | 2.1.2.2 | - | -
Phosphoribosylformylglycinamidine Synthase | ATP + N2-Formyl-N1-(5-phospho-D-ribosyl)glycinamide + L-glutamine + H2O -> ADP + 2-(Formamido)-N1-(5-phospho-D-ribosyl)acetamidine + L-glutamate + H+ + phosphate | cytoplasm | 6.3.5.3 | - | -
phosphoribosylaminoimidazole synthase | ATP + 2-(Formamido)-N1-(5-phospho-D-ribosyl)acetamidine -> ADP + 5-amino-1-(5-phospho-D-ribosyl)imidazole + 2 H+ + phosphate | cytoplasm | 6.3.3.1 | 907239.3.1099_11.peg | -
Phosphoribosylaminoimidazole carboxylase | 5-amino-1-(5-phospho-D-ribosyl)imidazole + ATP + Bicarbonate -> 5-amino-1-(5-phospho-D-ribosyl)imidazole-4-carboxylate + ADP + H+ + phosphate | cytoplasm | 4.1.1.21 | - | -
phosphoribosylaminoimidazolesuccinocarboxamide synthase | 5-amino-1-(5-phospho-D-ribosyl)imidazole-4-carboxylate + L-aspartate + ATP -> (S)-2-[5-Amino-1-(5-phospho-D-ribosyl)imidazole-4-carboxamido]succinate + ADP + H+ + phosphate | cytoplasm | 6.3.2.6 | - | -